Biosynthesis of cofactors - Rhodococcus sp. 11-3
KEGG pathway rhou01240
Organism: Rhodococcus sp. 11-3 (Prokaryotes > Bacteria > Actinomycetota > Rhodococcus)
Derived from the reference map by orthology, which does not show that the pathway is active here.
Only part of this genome's gene assignments is listed here.
Class: Pathway map

Coenzyme A biosynthesis, pantothenate => CoA (module M00120, complete in this genome):
Step 1: Pantothenate => D-4'-Phosphopantothenate. ATP + Pantothenate <=> ADP + D-4'-Phosphopantothenate (R03018, EC 2.7.1.33). Catalysed by type I pantothenate kinase: coaA (KZJ41_08305).
Step 2: D-4'-Phosphopantothenate => (R)-4'-Phosphopantothenoyl-L-cysteine. CTP + D-4'-Phosphopantothenate + L-Cysteine <=> CMP + Diphosphate + (R)-4'-Phosphopantothenoyl-L-cysteine (R04231, EC 6.3.2.5). Catalysed by phosphopantothenoylcysteine decarboxylase / phosphopantothenate---cysteine ligase: coaBC (KZJ41_14170).
Step 3: (R)-4'-Phosphopantothenoyl-L-cysteine => Pantetheine 4'-phosphate. (R)-4'-Phosphopantothenoyl-L-cysteine <=> Pantetheine 4'-phosphate + CO2 (R03269, EC 4.1.1.36). Catalysed by phosphopantothenoylcysteine decarboxylase / phosphopantothenate---cysteine ligase: coaBC.
Step 4: Pantetheine 4'-phosphate => Dephospho-CoA. ATP + Pantetheine 4'-phosphate <=> Diphosphate + Dephospho-CoA (R03035, EC 2.7.7.3). Catalysed by pantetheine-phosphate adenylyltransferase: coaD (KZJ41_12340).
Step 5: Dephospho-CoA => CoA. ATP + Dephospho-CoA <=> ADP + CoA (R00130, EC 2.7.1.24). Catalysed by dephospho-CoA kinase: coaE (KZJ41_15670).

Lipoic acid biosynthesis, plants and bacteria, octanoyl-ACP => dihydrolipoyl-E2/H (module M00881, complete in this genome):
Step 1: Octanoyl-[acp] => [Lipoyl-carrier protein E2]-N6-octanoyl-L-lysine. Octanoyl-[acp] + Lipoyl-carrier protein E2 <=> [Lipoyl-carrier protein E2]-N6-octanoyl-L-lysine + Acyl-carrier protein (R12427, EC 2.3.1.181). Catalysed by lipoyl(octanoyl) transferase: lipB (KZJ41_16740).
Step 2: [Lipoyl-carrier protein E2]-N6-octanoyl-L-lysine => Enzyme N6-(dihydrolipoyl)lysine. [Lipoyl-carrier protein E2]-N6-octanoyl-L-lysine + [Fe-S] cluster scaffold protein carrying a [4Fe-4S]2+ cluster + 2 S-Adenosyl-L-methionine + 2 Reduced [2Fe-2S] ferredoxin + 8 H+ <=> Enzyme N6-(dihydrolipoyl)lysine + [Fe-S] cluster scaffold protein + 2 Hydrogen sulfide + 4 Fe2+ + 2 L-Methionine + 2 5'-Deoxyadenosine + 2 Oxidized [2Fe-2S] ferredoxin (R12423, EC 2.8.1.8). Catalysed by lipoyl synthase: lipA (KZJ41_16745), lipA (KZJ41_23625).
Step 3: From the substrate of step 1: Octanoyl-[acp] => [Glycine cleavage system H]-N6-octanoyl-L-lysine. Octanoyl-[acp] + Glycine cleavage system H <=> [Glycine cleavage system H]-N6-octanoyl-L-lysine + Acyl-carrier protein (R12428, EC 2.3.1.181). Catalysed by lipoyl(octanoyl) transferase: lipB.
Step 4: [Glycine cleavage system H]-N6-octanoyl-L-lysine => Dihydrolipoylprotein. [Glycine cleavage system H]-N6-octanoyl-L-lysine + [Fe-S] cluster scaffold protein carrying a [4Fe-4S]2+ cluster + 2 S-Adenosyl-L-methionine + 2 Reduced [2Fe-2S] ferredoxin + 8 H+ <=> Dihydrolipoylprotein + [Fe-S] cluster scaffold protein + 2 Hydrogen sulfide + 4 Fe2+ + 2 L-Methionine + 2 5'-Deoxyadenosine + 2 Oxidized [2Fe-2S] ferredoxin (R12424, EC 2.8.1.8). Catalysed by lipoyl synthase: lipA.

Adenine ribonucleotide biosynthesis, IMP => ADP,ATP (module M00049, complete in this genome):
Step 1: IMP => N6-(1,2-Dicarboxyethyl)-AMP. Reaction R01135.
Step 2: N6-(1,2-Dicarboxyethyl)-AMP => AMP. N6-(1,2-Dicarboxyethyl)-AMP <=> Fumarate + AMP (R01083, EC 4.3.2.2). Catalysed by adenylosuccinate lyase: purB (KZJ41_05120).
Step 3: AMP => ADP. ATP + AMP <=> 2 ADP (R00127, EC 2.7.4.3). Catalysed by adenylate kinase: KZJ41_19245.
Step 4: ADP => ATP. ATP + NDP <=> ADP + Nucleoside triphosphate (R00331, EC 2.7.4.6). Catalysed by nucleoside-diphosphate kinase: ndk (KZJ41_12225).

Siroheme biosynthesis, glutamyl-tRNA => siroheme (module M00846, partly present):
Step 1: L-Glutamyl-tRNA(Glu) => (S)-4-Amino-5-oxopentanoate. Reaction R04109.
Step 2: (S)-4-Amino-5-oxopentanoate => 5-Aminolevulinate. 5-Aminolevulinate <=> (S)-4-Amino-5-oxopentanoate (R02272, EC 5.4.3.8). Catalysed by glutamate-1-semialdehyde 2,1-aminomutase: hemL (KZJ41_20335).
Step 3: 5-Aminolevulinate => Porphobilinogen. 2 5-Aminolevulinate <=> Porphobilinogen + 2 H2O (R00036, EC 4.2.1.24). Catalysed by porphobilinogen synthase: hemB (KZJ41_20390).
Step 4: Porphobilinogen => Hydroxymethylbilane. 4 Porphobilinogen + H2O <=> Hydroxymethylbilane + 4 Ammonia (R00084, EC 2.5.1.61). Catalysed by hydroxymethylbilane synthase: hemC (KZJ41_20400).
Step 5: Hydroxymethylbilane => Uroporphyrinogen III. Reaction R03165.
Step 6: Uroporphyrinogen III => Precorrin 2. 2 S-Adenosyl-L-methionine + Uroporphyrinogen III <=> 2 S-Adenosyl-L-homocysteine + Precorrin 2 (R03194, EC 2.1.1.107). Catalysed by uroporphyrin-III C-methyltransferase / precorrin-2 dehydrogenase / sirohydrochlorin ferrochelatase: cobA (KZJ41_12730).
Step 7: Precorrin 2 => Sirohydrochlorin. Precorrin 2 + NAD+ <=> Sirohydrochlorin + NADH + H+ (R03947, EC 1.3.1.76). Catalysed by uroporphyrin-III C-methyltransferase / precorrin-2 dehydrogenase / sirohydrochlorin ferrochelatase: cobA.
Step 8: Sirohydrochlorin => Siroheme. Siroheme + 2 H+ <=> Fe2+ + Sirohydrochlorin (R02864, EC 4.99.1.4). Catalysed by uroporphyrin-III C-methyltransferase / precorrin-2 dehydrogenase / sirohydrochlorin ferrochelatase: cobA.

Heme biosynthesis, plants and bacteria, glutamate => heme (module M00121, partly present):
Step 1: L-Glutamate => L-Glutamyl-tRNA(Glu). tRNA(Glu) + L-Glutamate + ATP <=> L-Glutamyl-tRNA(Glu) + Diphosphate + AMP (R05578, EC 6.1.1.17). Catalysed by glutamyl-tRNA synthetase: gluQRS (KZJ41_01910), gltX (KZJ41_17415).
Step 2: L-Glutamyl-tRNA(Glu) => (S)-4-Amino-5-oxopentanoate. Reaction R04109.
Step 3: (S)-4-Amino-5-oxopentanoate => 5-Aminolevulinate. Reaction R02272 (hemL), as in step 2 of module M00846.
Step 4: 5-Aminolevulinate => Porphobilinogen. Reaction R00036 (hemB), as in step 3 of module M00846.
Step 5: Porphobilinogen => Hydroxymethylbilane. Reaction R00084 (hemC), as in step 4 of module M00846.
Step 6: Hydroxymethylbilane => Uroporphyrinogen III. Reaction R03165.
Step 7: Uroporphyrinogen III => Coproporphyrinogen III. Uroporphyrinogen III <=> Coproporphyrinogen III + 4 CO2 (R03197, EC 4.1.1.37). Catalysed by uroporphyrinogen decarboxylase: hemE (KZJ41_13460).
Step 8: Coproporphyrinogen III => Protoporphyrinogen IX. Reaction R03220 or R06895.
Step 9: Protoporphyrinogen IX => Protoporphyrin. Reaction R03222 or R09489 or R12605.
Step 10: Protoporphyrin => Heme. Reaction R00310.

Thiamine biosynthesis, prokaryotes, AIR (+ DXP/glycine) => TMP/TPP (module M00895, partly present):
Step 1: Sulfur-carrier protein => Adenylyl-[sulfur-carrier protein]. Reaction R07459.
Step 2: Adenylyl-[sulfur-carrier protein] => Thiocarboxy-[sulfur-carrier protein]. Reaction R07461.
Step 3: New starting compound: Glycine => Iminoglycine. Glycine + Oxygen <=> Iminoglycine + Hydrogen peroxide (R07463, EC 1.4.3.19). Catalysed by glycine oxidase: thiO (KZJ41_21245).
Step 4: 1-Deoxy-D-xylulose 5-phosphate + Iminoglycine + Thiocarboxy-[sulfur-carrier protein] => 2-[(2R,5Z)-2-Carboxy-4-methylthiazol-5(2H)-ylidene]ethyl phosphate. Reaction R10247.
Step 5: 2-[(2R,5Z)-2-Carboxy-4-methylthiazol-5(2H)-ylidene]ethyl phosphate => 2-(2-Carboxy-4-methylthiazol-5-yl)ethyl phosphate. Reaction R09977.
Step 6: New starting compound: Aminoimidazole ribotide => 4-Amino-2-methyl-5-(phosphooxymethyl)pyrimidine. Aminoimidazole ribotide + S-Adenosyl-L-methionine <=> 4-Amino-2-methyl-5-(phosphooxymethyl)pyrimidine + 5'-Deoxyadenosine + L-Methionine + Formate + CO (R03472, EC 4.1.99.17). Catalysed by phosphomethylpyrimidine synthase: thiC (KZJ41_21190).
Step 7: 4-Amino-2-methyl-5-(phosphooxymethyl)pyrimidine => 4-Amino-5-hydroxymethyl-2-methylpyrimidine diphosphate. ATP + 4-Amino-2-methyl-5-(phosphooxymethyl)pyrimidine <=> ADP + 4-Amino-5-hydroxymethyl-2-methylpyrimidine diphosphate (R04509, EC 2.7.4.7). Catalysed by hydroxymethylpyrimidine/phosphomethylpyrimidine kinase: thiD (KZJ41_21195).
Step 8: 4-Amino-5-hydroxymethyl-2-methylpyrimidine diphosphate + 2-(2-Carboxy-4-methylthiazol-5-yl)ethyl phosphate => Thiamin monophosphate. 4-Amino-5-hydroxymethyl-2-methylpyrimidine diphosphate + 2-(2-Carboxy-4-methylthiazol-5-yl)ethyl phosphate <=> Thiamin monophosphate + Diphosphate + CO2 (R10712, EC 2.5.1.3). Catalysed by thiamine-phosphate pyrophosphorylase: thiE (KZJ41_21250).
Step 9: Thiamin monophosphate => Thiamin diphosphate. ATP + Thiamin monophosphate <=> ADP + Thiamin diphosphate (R00617, EC 2.7.4.16). Catalysed by thiamine-monophosphate kinase: KZJ41_12295.

NAD biosynthesis, aspartate => quinolinate => NAD (module M00115, partly present):
Step 1: L-Aspartate => Iminoaspartate. Reaction R00481 or R07410 or R07407.
Step 2: Iminoaspartate => Quinolinate. Quinolinate + 2 H2O + Orthophosphate <=> Iminoaspartate + Glycerone phosphate (R04292, EC 2.5.1.72). Catalysed by quinolinate synthase: nadA (KZJ41_16080).
Step 3: Quinolinate => Nicotinate D-ribonucleotide. Nicotinate D-ribonucleotide + Diphosphate + CO2 <=> Quinolinate + 5-Phospho-alpha-D-ribose 1-diphosphate (R03348, EC 2.4.2.19). Catalysed by nicotinate-nucleotide pyrophosphorylase (carboxylating): nadC (KZJ41_16070).
Step 4: Nicotinate D-ribonucleotide => Deamino-NAD+. ATP + Nicotinate D-ribonucleotide <=> Diphosphate + Deamino-NAD+ (R03005, EC 2.7.7.18). Catalysed by nicotinate-nucleotide adenylyltransferase: nadD (KZJ41_17320).
Step 5: Deamino-NAD+ => NAD+. ATP + Deamino-NAD+ + Ammonia <=> AMP + Diphosphate + NAD+ (R00189, EC 6.3.1.5). Catalysed by NAD+ synthase: nadE (KZJ41_17740).

Pyrimidine ribonucleotide biosynthesis, UMP => UDP/UTP,CDP/CTP (module M00052, partly present):
Step 1: UMP <=> UDP. ATP + UMP <=> ADP + UDP (R00158, EC 2.7.4.22). Catalysed by uridylate kinase: pyrH (KZJ41_12625).
Step 2: UDP <=> UTP. ATP + UDP <=> ADP + UTP (R00156, EC 2.7.4.6). Catalysed by nucleoside-diphosphate kinase: ndk.
Step 3: UTP => CTP. Reaction R00571 or R00573.
Step 4: CTP <=> CDP. ATP + CDP <=> ADP + CTP (R00570, EC 2.7.4.6). Catalysed by nucleoside-diphosphate kinase: ndk.

Pantothenate biosynthesis, 2-oxoisovalerate/spermine => pantothenate (module M00913, partly present):
Step 1: 3-Methyl-2-oxobutanoic acid => 2-Dehydropantoate. 5,10-Methylenetetrahydrofolate + 3-Methyl-2-oxobutanoic acid + H2O <=> Tetrahydrofolate + 2-Dehydropantoate (R01226, EC 2.1.2.11). Catalysed by 3-methyl-2-oxobutanoate hydroxymethyltransferase: panB (KZJ41_16825).
Step 2: 2-Dehydropantoate => (R)-Pantoate. Reaction R02472.
Step 3: New starting compound: Spermine => 3-Aminopropanal. Reaction R09076.
Step 4: 3-Aminopropanal => beta-Alanine. 3-Aminopropanal + NAD+ + H2O <=> beta-Alanine + NADH + H+ (R00904, EC 1.2.1.3). Catalysed by aldehyde dehydrogenase (NAD+): KZJ41_15465.
Step 5: (R)-Pantoate + beta-Alanine => Pantothenate. ATP + (R)-Pantoate + beta-Alanine <=> AMP + Diphosphate + Pantothenate (R02473, EC 6.3.2.1). Catalysed by pantoate--beta-alanine ligase: panC (KZJ41_03500).

Further reactions:
* Cobalt-dihydro-precorrin 6 => Cobalt-precorrin 7. Cobalt-dihydro-precorrin 6 + S-Adenosyl-L-methionine <=> Cobalt-precorrin 7 + S-Adenosyl-L-homocysteine + CO2 (R07774, EC 2.1.1.196). Catalysed by precorrin-6B C5,15-methyltransferase / cobalt-precorrin-6B C5,C15-methyltransferase: cbiE (KZJ41_21550).
* Cobalt-precorrin 7 => Cobalt-precorrin 8. Cobalt-precorrin 7 + S-Adenosyl-L-methionine <=> Cobalt-precorrin 8 + S-Adenosyl-L-homocysteine (R07775, EC 2.1.1.289). Catalysed by precorrin-6B C5,15-methyltransferase / cobalt-precorrin-6B C5,C15-methyltransferase: cbiE.
* Isochorismate => 2-Succinyl-5-enolpyruvyl-6-hydroxy-3-cyclohexene-1-carboxylate. Isochorismate + 2-Oxoglutarate <=> 2-Succinyl-5-enolpyruvyl-6-hydroxy-3-cyclohexene-1-carboxylate + CO2 (R08165, EC 2.2.1.9). Catalysed by 2-succinyl-5-enolpyruvyl-6-hydroxy-3-cyclohexene-1-carboxylate synthase: menD (KZJ41_20165).
* 2-Succinylbenzoate => 2-Succinylbenzoyl-CoA. ATP + 2-Succinylbenzoate + CoA <=> AMP + Diphosphate + 2-Succinylbenzoyl-CoA (R04030, EC 6.2.1.26). Catalysed by o-succinylbenzoate---CoA ligase: menE (KZJ41_20255).
* 1,4-Dihydroxy-2-naphthoyl-CoA => 1,4-Dihydroxy-2-naphthoate. 1,4-Dihydroxy-2-naphthoyl-CoA + H2O <=> 1,4-Dihydroxy-2-naphthoate + CoA (R07262, EC 3.1.2.28). Catalysed by 1,4-dihydroxy-2-naphthoyl-CoA hydrolase: KZJ41_15050.
* Precorrin 5 => Precorrin 6X. Precorrin 6X + Acetate + S-Adenosyl-L-homocysteine <=> Precorrin 5 + S-Adenosyl-L-methionine + H2O (R05219, EC 2.1.1.152). Catalysed by precorrin-6A synthase: cobF (KZJ41_21520).
* Precorrin 6Y => Precorrin 8X. 2 S-Adenosyl-L-methionine + Precorrin 6Y <=> 2 S-Adenosyl-L-homocysteine + Precorrin 8X + CO2 (R05149, EC 2.1.1.132). Catalysed by precorrin-6B C5,15-methyltransferase / cobalt-precorrin-6B C5,C15-methyltransferase: cbiE.
* Hydrogenobyrinate a,c diamide => Cob(II)yrinate a,c diamide. Hydrogenobyrinate a,c diamide + Cobalt ion + ATP + H2O <=> Cob(II)yrinate a,c diamide + Orthophosphate + ADP + H+ (R05227, EC 6.6.1.2). Catalysed by cobaltochelatase CobN: cobN (KZJ41_21525).
* GTP => 2,5-Diamino-6-(5-phospho-D-ribosylamino)pyrimidin-4(3H)-one. GTP + 4 H2O <=> Formate + 2,5-Diamino-6-(5-phospho-D-ribosylamino)pyrimidin-4(3H)-one + 2 Orthophosphate (R00425, EC 3.5.4.25). Catalysed by 3,4-dihydroxy 2-butanone 4-phosphate synthase / GTP cyclohydrolase II: KZJ41_14230.
* 2,5-Diamino-6-(5-phospho-D-ribosylamino)pyrimidin-4(3H)-one => 5-Amino-6-(5'-phosphoribosylamino)uracil. 2,5-Diamino-6-(5-phospho-D-ribosylamino)pyrimidin-4(3H)-one + H2O <=> 5-Amino-6-(5'-phosphoribosylamino)uracil + Ammonia (R03459, EC 3.5.4.26). Catalysed by diaminohydroxyphosphoribosylaminopyrimidine deaminase / 5-amino-6-(5-phosphoribosylamino)uracil reductase: ribD (KZJ41_14220).
* 5-Amino-6-(5'-phosphoribosylamino)uracil => 5-Amino-6-(5'-phospho-D-ribitylamino)uracil. 5-Amino-6-(5'-phospho-D-ribitylamino)uracil + NADP+ <=> 5-Amino-6-(5'-phosphoribosylamino)uracil + NADPH + H+ (R03458, EC 1.1.1.193). Catalysed by diaminohydroxyphosphoribosylaminopyrimidine deaminase / 5-amino-6-(5-phosphoribosylamino)uracil reductase: ribD.
* D-Ribulose 5-phosphate => L-3,4-Dihydroxybutan-2-one 4-phosphate. D-Ribulose 5-phosphate <=> L-3,4-Dihydroxybutan-2-one 4-phosphate + Formate (R07281, EC 4.1.99.12). Catalysed by 3,4-dihydroxy 2-butanone 4-phosphate synthase / GTP cyclohydrolase II: KZJ41_14230.
* 5-Amino-6-(1-D-ribitylamino)uracil + L-3,4-Dihydroxybutan-2-one 4-phosphate => 6,7-Dimethyl-8-(D-ribityl)lumazine. 5-Amino-6-(1-D-ribitylamino)uracil + L-3,4-Dihydroxybutan-2-one 4-phosphate <=> 6,7-Dimethyl-8-(D-ribityl)lumazine + 2 H2O + Orthophosphate (R04457, EC 2.5.1.78). Catalysed by 6,7-dimethyl-8-ribityllumazine synthase: ribH (KZJ41_14235).
* Cob(II)yrinate a,c diamide => Adenosyl cobyrinate a,c diamide. 2 ATP + 2 Cob(II)yrinate a,c diamide + [Reduced NADPH---hemoprotein reductase] <=> 2 Triphosphate + 2 Adenosyl cobyrinate a,c diamide + [Oxidized NADPH---hemoprotein reductase] (R12184, EC 2.5.1.17). Catalysed by cob(I)alamin adenosyltransferase: cobO (KZJ41_21560).
* Dimethylbenzimidazole => N1-(5-Phospho-alpha-D-ribosyl)-5,6-dimethylbenzimidazole. Nicotinate D-ribonucleotide + Dimethylbenzimidazole <=> Nicotinate + N1-(5-Phospho-alpha-D-ribosyl)-5,6-dimethylbenzimidazole + H+ (R04148, EC 2.4.2.21). Catalysed by nicotinate-nucleotide--dimethylbenzimidazole phosphoribosyltransferase: cobT (KZJ41_16705).
* D-Fructose 6-phosphate => D-Mannose 6-phosphate. D-Mannose 6-phosphate <=> D-Fructose 6-phosphate (R00772, EC 5.3.1.8). Catalysed by mannose-6-phosphate isomerase: manA (KZJ41_18295), manA (KZJ41_22090).
* 7,8-Dihydroneopterin => 6-(Hydroxymethyl)-7,8-dihydropterin. 7,8-Dihydroneopterin <=> Glycolaldehyde + 6-(Hydroxymethyl)-7,8-dihydropterin (R03504, EC 4.1.2.25). Catalysed by 7,8-dihydroneopterin aldolase/epimerase/oxygenase: folB (KZJ41_03475).
* 6-(Hydroxymethyl)-7,8-dihydropterin => Dihydropteroate. 6-(Hydroxymethyl)-7,8-dihydropterin + 4-Aminobenzoate <=> Dihydropteroate + H2O (R03066, EC 2.5.1.15). Catalysed by dihydropteroate synthase: folP (KZJ41_03470).
* 6-Hydroxymethyl-7,8-dihydropterin diphosphate => Dihydropteroate. 6-Hydroxymethyl-7,8-dihydropterin diphosphate + 4-Aminobenzoate <=> Diphosphate + Dihydropteroate (R03067, EC 2.5.1.15). Catalysed by dihydropteroate synthase: folP.
* 2-Oxo-3-hydroxy-4-phosphobutanoate <=> O-Phospho-4-hydroxy-L-threonine. O-Phospho-4-hydroxy-L-threonine + 2-Oxoglutarate <=> 2-Oxo-3-hydroxy-4-phosphobutanoate + L-Glutamate (R05085, EC 2.6.1.52). Catalysed by phosphoserine aminotransferase: serC (KZJ41_06720).
* Pyridoxine phosphate => Pyridoxal phosphate. Pyridoxine phosphate + Oxygen <=> Hydrogen peroxide + Pyridoxal phosphate (R00278, EC 1.4.3.5). Catalysed by pyridoxamine 5'-phosphate oxidase: pdxH (KZJ41_06730).
* L-Glutamine => Carbamoyl phosphate. 2 ATP + L-Glutamine + HCO3- + H2O <=> 2 ADP + Orthophosphate + L-Glutamate + Carbamoyl phosphate (R00575, EC 6.3.5.5). Catalysed by carbamoyl-phosphate synthase large subunit: carB (KZJ41_14145); carbamoyl-phosphate synthase small subunit: carA (KZJ41_14140).
* Orotate + 5-Phospho-alpha-D-ribose 1-diphosphate => Orotidine 5'-phosphate. Orotidine 5'-phosphate + Diphosphate <=> Orotate + 5-Phospho-alpha-D-ribose 1-diphosphate (R01870, EC 2.4.2.10). Catalysed by orotate phosphoribosyltransferase: pyrE (KZJ41_21690).
* Orotidine 5'-phosphate => UMP. Orotidine 5'-phosphate <=> UMP + CO2 (R00965, EC 4.1.1.23). Catalysed by orotidine-5'-phosphate decarboxylase: pyrF (KZJ41_14150).
* (2S)-2-Phospholactate => (2S)-Lactyl-2-diphospho-5'-guanosine. (2S)-2-Phospholactate + GTP <=> (2S)-Lactyl-2-diphospho-5'-guanosine + Diphosphate (R09397, EC 2.7.7.68). Catalysed by 2-phospho-L-lactate/phosphoenolpyruvate guanylyltransferase: cofC (KZJ41_17355).
* (2S)-Lactyl-2-diphospho-5'-guanosine + 7,8-Didemethyl-8-hydroxy-5-deazariboflavin => Coenzyme F420-0. 7,8-Didemethyl-8-hydroxy-5-deazariboflavin + (2S)-Lactyl-2-diphospho-5'-guanosine <=> Coenzyme F420-0 + GMP (R09398, EC 2.7.8.28). Catalysed by LPPG:FO 2-phospho-L-lactate transferase: cofD (KZJ41_18325).
* 7,8-Diaminononanoate => Dethiobiotin. ATP + 7,8-Diaminononanoate + CO2 <=> ADP + Orthophosphate + Dethiobiotin (R03182, EC 6.3.3.3). Catalysed by dethiobiotin synthetase: bioD (KZJ41_16165).
* Dethiobiotin => Biotin. Dethiobiotin + Sulfur donor + 2 S-Adenosyl-L-methionine + 2 e- + 2 H+ <=> Biotin + 2 L-Methionine + 2 5'-Deoxyadenosine (R01078, EC 2.8.1.6). Catalysed by biotin synthase: bioB (KZJ41_16110).
* GTP => (8S)-3',8-Cyclo-7,8-dihydroguanosine 5'-triphosphate. GTP + S-Adenosyl-L-methionine + Reduced acceptor <=> (8S)-3',8-Cyclo-7,8-dihydroguanosine 5'-triphosphate + 5'-Deoxyadenosine + L-Methionine + Acceptor (R09394, EC 4.1.99.22). Catalysed by GTP 3',8-cyclase: moaA (KZJ41_17750).
* (8S)-3',8-Cyclo-7,8-dihydroguanosine 5'-triphosphate => Precursor Z. (8S)-3',8-Cyclo-7,8-dihydroguanosine 5'-triphosphate + H2O <=> Precursor Z + Diphosphate (R11372, EC 4.6.1.17). Catalysed by cyclic pyranopterin monophosphate synthase: moaCB (KZJ41_17760).
* 8-Amino-7-(carboxyamino)nonanoate => Dethiobiotin. 8-Amino-7-(carboxyamino)nonanoate + ATP <=> Dethiobiotin + ADP + Orthophosphate (R12934, EC 6.3.3.3). Catalysed by dethiobiotin synthetase: bioD.
* L-Glutamate => gamma-L-Glutamyl-L-cysteine. ATP + L-Glutamate + L-Cysteine <=> ADP + Orthophosphate + gamma-L-Glutamyl-L-cysteine (R00894, EC 6.3.2.2). Catalysed by glutamate---cysteine ligase: egtA (KZJ41_07840).
* D-Ribose 5-phosphate + D-Glyceraldehyde 3-phosphate + L-Glutamine => Pyridoxal phosphate. D-Ribose 5-phosphate + D-Glyceraldehyde 3-phosphate + L-Glutamine <=> Pyridoxal phosphate + L-Glutamate + 3 H2O + Orthophosphate (R10089, EC 4.3.3.6). Catalysed by pyridoxal 5'-phosphate synthase pdxS subunit: pdxS (KZJ41_13590); pyridoxal 5'-phosphate synthase pdxT subunit: pdxT (KZJ41_13600).
* Chorismate => 4-Amino-4-deoxychorismate. Chorismate + L-Glutamine <=> 4-Amino-4-deoxychorismate + L-Glutamate (R01716, EC 2.6.1.85). Catalysed by para-aminobenzoate synthetase component I: KZJ41_07655; para-aminobenzoate synthetase: pabB (KZJ41_14995).
* GTP => 7,8-Dihydroneopterin 3'-triphosphate. GTP + H2O <=> 7,8-Dihydroneopterin 3'-triphosphate + Formate (R00424, EC 3.5.4.16). Catalysed by GTP cyclohydrolase IA: folE (KZJ41_03465).
* 4-Methyl-5-(2-phosphooxyethyl)thiazole + 4-Amino-5-hydroxymethyl-2-methylpyrimidine diphosphate => Thiamin monophosphate. 4-Amino-5-hydroxymethyl-2-methylpyrimidine diphosphate + 4-Methyl-5-(2-phosphooxyethyl)thiazole <=> Diphosphate + Thiamin monophosphate (R03223, EC 2.5.1.3). Catalysed by thiamine-phosphate pyrophosphorylase: thiE.
* 4-Amino-5-hydroxymethyl-2-methylpyrimidine => 4-Amino-2-methyl-5-(phosphooxymethyl)pyrimidine. ATP + 4-Amino-5-hydroxymethyl-2-methylpyrimidine <=> ADP + 4-Amino-2-methyl-5-(phosphooxymethyl)pyrimidine (R03471, EC 2.7.1.49). Catalysed by hydroxymethylpyrimidine/phosphomethylpyrimidine kinase: thiD.
* 5-(2-Hydroxyethyl)-4-methylthiazole => 4-Methyl-5-(2-phosphooxyethyl)thiazole. ATP + 5-(2-Hydroxyethyl)-4-methylthiazole <=> ADP + 4-Methyl-5-(2-phosphooxyethyl)thiazole (R04448, EC 2.7.1.50). Catalysed by hydroxyethylthiazole kinase: thiM (KZJ41_16805).
* Enzyme N6-(dihydrolipoyl)lysine <=> Enzyme N6-(lipoyl)lysine. Enzyme N6-(dihydrolipoyl)lysine + NAD+ <=> Enzyme N6-(lipoyl)lysine + NADH + H+ (R07618, EC 1.8.1.4). Catalysed by dihydrolipoyl dehydrogenase: lpdA (KZJ41_20970), lpdA (KZJ41_23630).
* Pyridoxal <=> Pyridoxal phosphate. ATP + Pyridoxal <=> ADP + Pyridoxal phosphate (R00174, EC 2.7.1.35). Catalysed by pyridoxine kinase: thiD (KZJ41_24400).
* L-Methionine => S-Adenosyl-L-methionine. Orthophosphate + Diphosphate + S-Adenosyl-L-methionine <=> ATP + L-Methionine + H2O (R00177, EC 2.5.1.6). Catalysed by S-adenosylmethionine synthetase: metK (KZJ41_14175).
* Cob(I)alamin => Cobamide coenzyme. ATP + Cob(I)alamin <=> Triphosphate + Cobamide coenzyme (R01492, EC 2.5.1.17). Catalysed by cob(I)alamin adenosyltransferase: cobO.
* Pyridoxine <=> Pyridoxine phosphate. ATP + Pyridoxine <=> ADP + Pyridoxine phosphate (R01909, EC 2.7.1.35). Catalysed by pyridoxine kinase: thiD.
* 3-(4-Hydroxyphenyl)pyruvate => Homogentisate. 3-(4-Hydroxyphenyl)pyruvate + Oxygen <=> Homogentisate + CO2 (R02521, EC 1.13.11.27). Catalysed by 4-hydroxyphenylpyruvate dioxygenase: hppD (KZJ41_25495).
* Reduced FMN => Dimethylbenzimidazole. Reduced FMN + Oxygen <=> Dimethylbenzimidazole + D-Erythrose 4-phosphate + H2O (R09083, EC 1.13.11.79). Catalysed by 5,6-dimethylbenzimidazole synthase: bluB (KZJ41_05600).

Other genes on the map:
* folK (KZJ41_03480): 2-amino-4-hydroxy-6-hydroxymethyldihydropteridine diphosphokinase [K00950; EC 2.7.6.3]

Modules complete in this genome:
* Adenine ribonucleotide biosynthesis, IMP => ADP,ATP (M00049)
* Coenzyme A biosynthesis, pantothenate => CoA (M00120)
* Cobalamin biosynthesis, cobyrinate a,c-diamide => cobalamin (M00122)
* Biotin biosynthesis, pimeloyl-ACP/CoA => biotin (M00123)
* Lipoic acid biosynthesis, plants and bacteria, octanoyl-ACP => dihydrolipoyl-E2/H (M00881)
* Pyridoxal phosphate biosynthesis, R5P + glyceraldehyde-3P + glutamine => pyridoxal-P (M00916)
